One subsystem of KBase model GCF_000612485.1, a genome-scale metabolic model of Bordetella holmesii ATCC 51541: 10 reactions.
The model file names no subsystems; reactions are grouped by the subsystem or pathway that their identifiers have in BiGG, VMH, KEGG or MetaCyc, so a group may be only a fragment of its pathway.

1. LPS heptose kinase I (LPS core synthesis)
   ATP + heptosyl-heptosyl-kdo2-lipidA => ADP + 4 H+ + phospho-heptosyl-heptosyl-kdo2-lipidA  (cytosol)

2. heptosyltransferase III (LPS core synthesis)
   ADP-L-glycero-D-manno-heptose + phospho-heptosyl-heptosyl-kdo2-lipidA => ADP + heptosyl-phospho-heptosyl-heptosyl-kdo2-lipidA  (cytosol)

3. LPS heptose kinase II (LPS core synthesis)
   ATP + heptosyl-phospho-heptosyl-heptosyl-kdo2-lipidA => ADP + H+ + phospho-heptosyl-phospho-heptosyl-heptosyl-kdo2-lipidA  (cytosol)

4. 3-deoxy-D-manno-octulosonic acid transferase III (LPS core biosynthesis)
   CMP-KDO + phospho-heptosyl-phospho-heptosyl-heptosyl-kdo2-lipidA => CMP + H+ + kdo-phospho-heptosyl-phospho-heptosyl-heptosyl-kdo2-lipidA  (cytosol)

5. rhamnosyltransferase I (LPS core biosynthesis)
   4 H+ + dTDP-rhamnose + kdo-phospho-heptosyl-phospho-heptosyl-heptosyl-kdo2-lipidA => dTDP + inner core oligosaccharide lipid A  (cytosol)

6. glucosyltransferase I (LPS core synthesis)
   UDP-glucose + inner core oligosaccharide lipid A => UDP + 4 H+ + glucosyl-inner core oligosaccharide lipid A  (cytosol)

7. galactosyltransferase I (LPS core synthesis)
   UDP-glucose + glucosyl-inner core oligosaccharide lipid A => UDP + galactosyl-glucosyl-inner core oligosaccharide lipid A  (cytosol)

8. glucosyltransferase II (LPS core synthesis)
   UDP-glucose + galactosyl-glucosyl-inner core oligosaccharide lipid A => UDP + glucosyl-galactosyl-glucosyl-inner core oligosaccharide lipid A  (cytosol)

9. glucosyltransferase III (LPS core synthesis)
   UDP-glucose + glucosyl-galactosyl-glucosyl-inner core oligosaccharide lipid A => UDP + glucosyl-glucosyl-galactosyl-glucosyl-inner core oligosaccharide lipid A  (cytosol)

10. heptosyltransferase IV (LPS core synthesis)
   ADP-L-glycero-D-manno-heptose + glucosyl-glucosyl-galactosyl-glucosyl-inner core oligosaccharide lipid A => ADP + core oligosaccharide lipid A  (cytosol)

Subsystem: Lipopolysaccharide Biosynthesis / Recycling